Pathway: Microbial metabolism in diverse environments - Fusobacterium pseudoperiodonticum
KEGG pathway fpd01120
Organism: Fusobacterium pseudoperiodonticum (Prokaryotes > Bacteria > Fusobacteriota > Fusobacterium)
Genes are placed on KEGG's reference pathway by orthology. The organism may not use every step.
Class: Pathway map

Phosphate acetyltransferase-acetate kinase pathway, acetyl-CoA => acetate (module M00579, complete in this genome)
1. Acetyl-CoA <=> Acetyl phosphate. Acetyl-CoA + Orthophosphate <=> CoA + Acetyl phosphate (R00230, EC 2.3.1.8). Catalysed by phosphate acetyltransferase: pta (CTM68_01265).
2. Acetyl phosphate <=> Acetate. ATP + Acetate <=> ADP + Acetyl phosphate (R00315, EC 2.7.2.1). Catalysed by acetate kinase: CTM68_01275.

Reductive pentose phosphate cycle (Calvin cycle) (module M00165, partly present)
1. CO2 + D-Ribulose 1,5-bisphosphate <=> 3-Phospho-D-glycerate. Reaction R00024. No gene is listed for this step.
2. 3-Phospho-D-glycerate <=> 3-Phospho-D-glyceroyl phosphate. ATP + 3-Phospho-D-glycerate <=> ADP + 3-Phospho-D-glyceroyl phosphate (R01512, EC 2.7.2.3). Catalysed by phosphoglycerate kinase: pgk (CTM68_03040).
3. 3-Phospho-D-glyceroyl phosphate <=> D-Glyceraldehyde 3-phosphate. D-Glyceraldehyde 3-phosphate + Orthophosphate + NAD+ <=> 3-Phospho-D-glyceroyl phosphate + NADH + H+ (R01061, EC 1.2.1.12). Catalysed by glyceraldehyde 3-phosphate dehydrogenase (phosphorylating): gap (CTM68_03030).
4. D-Glyceraldehyde 3-phosphate <=> Glycerone phosphate (R01015, EC 5.3.1.1). Catalysed by triosephosphate isomerase (TIM): CTM68_04170.
5. D-Glyceraldehyde 3-phosphate + Glycerone phosphate <=> D-Fructose 1,6-bisphosphate. D-Fructose 1,6-bisphosphate <=> Glycerone phosphate + D-Glyceraldehyde 3-phosphate (R01068, EC 4.1.2.13). Catalysed by fructose-bisphosphate aldolase, class I: CTM68_08855.
6. D-Fructose 1,6-bisphosphate <=> D-Fructose 6-phosphate. D-Fructose 1,6-bisphosphate + H2O <=> D-Fructose 6-phosphate + Orthophosphate (R00762, EC 3.1.3.11). Catalysed by fructose-1,6-bisphosphatase II: glpX (CTM68_00295); fructose-1,6-bisphosphatase III: CTM68_07810.
7. D-Fructose 6-phosphate + D-Glyceraldehyde 3-phosphate <=> D-Erythrose 4-phosphate + D-Xylulose 5-phosphate (R01067, EC 2.2.1.1). Catalysed by transketolase: CTM68_01290, CTM68_01295.
8. D-Erythrose 4-phosphate + Glycerone phosphate <=> Sedoheptulose 1,7-bisphosphate. Sedoheptulose 1,7-bisphosphate <=> Glycerone phosphate + D-Erythrose 4-phosphate (R01829, EC 4.1.2.13). Catalysed by fructose-bisphosphate aldolase, class I: CTM68_08855.
9. From the product of step 7: D-Erythrose 4-phosphate + D-Fructose 6-phosphate <=> Sedoheptulose 7-phosphate + D-Glyceraldehyde 3-phosphate. Reaction R08575. No gene is listed for this step.
10. From the product of step 8: Sedoheptulose 1,7-bisphosphate <=> Sedoheptulose 7-phosphate. Reaction R01845. No gene is listed for this step.
11. Sedoheptulose 7-phosphate + D-Glyceraldehyde 3-phosphate <=> D-Ribose 5-phosphate + D-Xylulose 5-phosphate (R01641, EC 2.2.1.1). Catalysed by transketolase: CTM68_01290, CTM68_01295.
12. D-Ribose 5-phosphate <=> D-Ribulose 5-phosphate (R01056, EC 5.3.1.6). Catalysed by ribose 5-phosphate isomerase B: rpiB (CTM68_07545).
13. From the product of step 11: D-Xylulose 5-phosphate <=> D-Ribulose 5-phosphate. D-Ribulose 5-phosphate <=> D-Xylulose 5-phosphate (R01529, EC 5.1.3.1). Catalysed by ribulose-phosphate 3-epimerase: CTM68_08170.
14. D-Ribulose 5-phosphate <=> D-Ribulose 1,5-bisphosphate. Reaction R01523. No gene is listed for this step.

Pentose phosphate pathway (Pentose phosphate cycle) (module M00004, partly present)
1. beta-D-Glucose 6-phosphate <=> D-Glucono-1,5-lactone 6-phosphate. Reaction R02736 or R10907. No gene is listed for this step.
2. D-Glucono-1,5-lactone 6-phosphate <=> 6-Phospho-D-gluconate. Reaction R02035. No gene is listed for this step.
3. 6-Phospho-D-gluconate <=> D-Ribulose 5-phosphate. Reaction R01528 or R10221. No gene is listed for this step.
4. D-Ribulose 5-phosphate <=> D-Xylulose 5-phosphate. Reaction R01529 (CTM68_08170), as in step 13 of module M00165.
5. From the product of step 3: D-Ribulose 5-phosphate <=> D-Ribose 5-phosphate. Reaction R01056 (rpiB), as in step 12 of module M00165.
6. D-Ribose 5-phosphate + D-Xylulose 5-phosphate <=> Sedoheptulose 7-phosphate + D-Glyceraldehyde 3-phosphate. Reaction R01641 (CTM68_01290, CTM68_01295), as in step 11 of module M00165.
7. Sedoheptulose 7-phosphate + D-Glyceraldehyde 3-phosphate <=> D-Erythrose 4-phosphate + D-Fructose 6-phosphate. Reaction R08575. No gene is listed for this step.
8. D-Erythrose 4-phosphate + D-Xylulose 5-phosphate <=> D-Fructose 6-phosphate + D-Glyceraldehyde 3-phosphate. Reaction R01067 (CTM68_01290, CTM68_01295), as in step 7 of module M00165.
9. D-Fructose 6-phosphate <=> alpha-D-Glucose 6-phosphate. alpha-D-Glucose 6-phosphate <=> D-Fructose 6-phosphate (R13199, EC 5.3.1.9). Catalysed by glucose-6-phosphate isomerase: CTM68_05325.
10. alpha-D-Glucose 6-phosphate <=> beta-D-Glucose 6-phosphate (R02739, EC 5.3.1.9). Catalysed by glucose-6-phosphate isomerase: CTM68_05325.

Further reactions
- Acetyl-CoA <=> Malonyl-CoA. ATP + Acetyl-CoA + HCO3- <=> ADP + Orthophosphate + Malonyl-CoA (R00742, EC 6.4.1.2). Catalysed by acetyl-CoA carboxylase carboxyl transferase subunit alpha: CTM68_09095; acetyl-CoA carboxylase carboxyl transferase subunit beta: CTM68_09090.
- Acetoacetyl-CoA <=> Acetyl-CoA. 2 Acetyl-CoA <=> CoA + Acetoacetyl-CoA (R00238, EC 2.3.1.9). Catalysed by acetyl-CoA C-acetyltransferase: CTM68_09205.
- Acetaldehyde <=> Acetyl-CoA. Acetaldehyde + CoA + NAD+ <=> Acetyl-CoA + NADH + H+ (R00228, EC 1.2.1.10). Catalysed by acetaldehyde dehydrogenase (acetylating): CTM68_02830.
- Acetyl-CoA <=> Pyruvate. 2 Reduced ferredoxin + Acetyl-CoA + CO2 + 2 H+ <=> 2 Oxidized ferredoxin + Pyruvate + CoA (R01196, EC 1.2.7.1). Catalysed by pyruvate-ferredoxin/flavodoxin oxidoreductase: nifJ (CTM68_01280), nifJ (CTM68_08750).
- Acetyl-CoA <=> Pyruvate. Pyruvate + CoA + Oxidized flavodoxin <=> Acetyl-CoA + CO2 + Reduced flavodoxin (R10866, EC 1.2.8.1). Catalysed by pyruvate-ferredoxin/flavodoxin oxidoreductase: nifJ.
- Pyruvate <=> Phosphoenolpyruvate. ATP + Pyruvate + Orthophosphate <=> AMP + Phosphoenolpyruvate + Diphosphate (R00206, EC 2.7.9.1). Catalysed by pyruvate, orthophosphate dikinase: CTM68_07805.
- L-Glutamate <=> L-threo-3-Methylaspartate. L-threo-3-Methylaspartate <=> L-Glutamate (R00262, EC 5.4.99.1). Catalysed by methylaspartate mutase sigma subunit: CTM68_06800; methylaspartate mutase epsilon subunit: CTM68_06790.
- 2-Phospho-D-glycerate <=> Phosphoenolpyruvate. 2-Phospho-D-glycerate <=> Phosphoenolpyruvate + H2O (R00658, EC 4.2.1.11). Catalysed by enolase 1/2/3: CTM68_05090.
- (3S)-3-Hydroxyadipyl-CoA <=> 3-Oxoadipyl-CoA. (3S)-3-Hydroxyadipyl-CoA + NAD+ <=> 3-Oxoadipyl-CoA + NADH + H+ (R06941, EC 1.1.1.157). Catalysed by 3-hydroxybutyryl-CoA dehydrogenase: CTM68_00815.
- Formate + Tetrahydrofolate <=> 10-Formyltetrahydrofolate. Tetrahydrofolate + Formate + ATP <=> ADP + Orthophosphate + 10-Formyltetrahydrofolate (R00943, EC 6.3.4.3). Catalysed by formate--tetrahydrofolate ligase: CTM68_08085.
- 10-Formyltetrahydrofolate <=> 5,10-Methenyltetrahydrofolate. 5,10-Methenyltetrahydrofolate + H2O <=> 10-Formyltetrahydrofolate + H+ (R01655, EC 3.5.4.9). Catalysed by methylenetetrahydrofolate dehydrogenase (NADP+) / methenyltetrahydrofolate cyclohydrolase: CTM68_07000.
- 5,10-Methenyltetrahydrofolate <=> 5,10-Methylenetetrahydrofolate. 5,10-Methylenetetrahydrofolate + NADP+ <=> 5,10-Methenyltetrahydrofolate + NADPH (R01220, EC 1.5.1.5). Catalysed by methylenetetrahydrofolate dehydrogenase (NADP+) / methenyltetrahydrofolate cyclohydrolase: CTM68_07000.
- 5,10-Methylenetetrahydrofolate <=> 5-Methyltetrahydrofolate. 5-Methyltetrahydrofolate + NAD+ <=> 5,10-Methylenetetrahydrofolate + NADH + H+ (R07168, EC 1.5.1.54). Catalysed by methylenetetrahydrofolate reductase (NADH): metF (CTM68_10245).
- L-Aspartate <=> 4-Phospho-L-aspartate. ATP + L-Aspartate <=> ADP + 4-Phospho-L-aspartate (R00480, EC 2.7.2.4). Catalysed by aspartate kinase: CTM68_02005.
- 4-Phospho-L-aspartate <=> L-Aspartate 4-semialdehyde. L-Aspartate 4-semialdehyde + Orthophosphate + NADP+ <=> 4-Phospho-L-aspartate + NADPH + H+ (R02291, EC 1.2.1.11). Catalysed by aspartate-semialdehyde dehydrogenase: asd (CTM68_02025).
- D-Fructose 6-phosphate <=> D-Fructose 1,6-bisphosphate. ATP + D-Fructose 6-phosphate <=> ADP + D-Fructose 1,6-bisphosphate (R00756, EC 2.7.1.11). Catalysed by 6-phosphofructokinase 1: pfkA (CTM68_09100).
- Oxaloacetate <=> Phosphoenolpyruvate. ATP + Oxaloacetate <=> ADP + Phosphoenolpyruvate + CO2 (R00341, EC 4.1.1.49). Catalysed by phosphoenolpyruvate carboxykinase (ATP): pckA (CTM68_10150).
- Sulfite <=> Hydrogen sulfide. Hydrogen sulfide + 3 NADP+ + 3 H2O <=> Sulfite + 3 NADPH + 3 H+ (R00858, EC 1.8.1.2). Catalysed by anaerobic sulfite reductase subunit C: asrC (CTM68_00665).
- Sulfite <=> Hydrogen sulfide. Hydrogen sulfide + 6 Oxidized ferredoxin + 3 H2O <=> Sulfite + 6 Reduced ferredoxin + 6 H+ (R00859, EC 1.8.7.1). Catalysed by sulfite reductase (ferredoxin): CTM68_01635.
- Acetaldehyde <=> Acetate. Acetaldehyde + NAD+ + H2O <=> Acetate + NADH + H+ (R00710, EC 1.2.1.3). Catalysed by aldehyde dehydrogenase (NAD+): CTM68_06535.
- Ethylene glycol <=> Glycolaldehyde. Ethylene glycol + NAD+ <=> Glycolaldehyde + NADH + H+ (R01781, EC 1.1.1.77). Catalysed by lactaldehyde reductase: CTM68_03905.
- Pyruvate <=> Phosphoenolpyruvate. ATP + Pyruvate <=> ADP + Phosphoenolpyruvate (R00200, EC 2.7.1.40). Catalysed by pyruvate kinase: CTM68_05095.
- Pyruvate <=> Acetyl-CoA. Acetyl-CoA + Formate <=> CoA + Pyruvate (R00212, EC 2.3.1.54). Catalysed by formate C-acetyltransferase: pflB (CTM68_10870).
- (S)-3-Hydroxybutanoyl-CoA <=> Acetoacetyl-CoA. (S)-3-Hydroxybutanoyl-CoA + NADP+ <=> Acetoacetyl-CoA + NADPH + H+ (R01976, EC 1.1.1.157). Catalysed by 3-hydroxybutyryl-CoA dehydrogenase: CTM68_00815.
- L-Glutamate <=> 2-Oxoglutarate. L-Glutamate + NAD+ + H2O <=> 2-Oxoglutarate + Ammonia + NADH + H+ (R00243, EC 1.4.1.2). Catalysed by glutamate dehydrogenase: CTM68_02565.
- L-Glutamate <=> L-Glutamyl-tRNA(Glu). tRNA(Glu) + L-Glutamate + ATP <=> L-Glutamyl-tRNA(Glu) + Diphosphate + AMP (R05578, EC 6.1.1.17). Catalysed by glutamyl-tRNA synthetase: CTM68_01110.
- L-Glutamyl-tRNA(Glu) <=> (S)-4-Amino-5-oxopentanoate. L-Glutamyl-tRNA(Glu) + NADPH + H+ <=> (S)-4-Amino-5-oxopentanoate + tRNA(Glu) + NADP+ (R04109, EC 1.2.1.70). Catalysed by glutamyl-tRNA reductase: hemA (CTM68_10690).
- (S)-4-Amino-5-oxopentanoate <=> 5-Aminolevulinate. 5-Aminolevulinate <=> (S)-4-Amino-5-oxopentanoate (R02272, EC 5.4.3.8). Catalysed by glutamate-1-semialdehyde 2,1-aminomutase: hemL (CTM68_01230).
- 5-Aminolevulinate <=> Porphobilinogen. 2 5-Aminolevulinate <=> Porphobilinogen + 2 H2O (R00036, EC 4.2.1.24). Catalysed by porphobilinogen synthase: CTM68_07885.
- Porphobilinogen <=> Hydroxymethylbilane. 4 Porphobilinogen + H2O <=> Hydroxymethylbilane + 4 Ammonia (R00084, EC 2.5.1.61). Catalysed by hydroxymethylbilane synthase: hemC (CTM68_10685).
- Hydroxymethylbilane <=> Uroporphyrinogen III. Hydroxymethylbilane <=> Uroporphyrinogen III + H2O (R03165, EC 4.2.1.75). Catalysed by uroporphyrinogen III methyltransferase / synthase: cobA (CTM68_10675).
- Uroporphyrinogen III <=> Precorrin 2. 2 S-Adenosyl-L-methionine + Uroporphyrinogen III <=> 2 S-Adenosyl-L-homocysteine + Precorrin 2 (R03194, EC 2.1.1.107). Catalysed by uroporphyrinogen III methyltransferase / synthase: cobA.
- D-Ribose 5-phosphate <=> 5-Phospho-alpha-D-ribose 1-diphosphate. ATP + D-Ribose 5-phosphate <=> AMP + 5-Phospho-alpha-D-ribose 1-diphosphate (R01049, EC 2.7.6.1). Catalysed by ribose-phosphate pyrophosphokinase: CTM68_05695.
- Glutaconyl-1-CoA <=> Crotonoyl-CoA. Glutaconyl-1-CoA <=> Crotonoyl-CoA + CO2 (R03028, EC 7.2.4.5). Catalysed by glutaconyl-CoA decarboxylase subunit alpha: CTM68_10285; carboxybiotin decarboxylase: CTM68_10270; glutaconyl-CoA/methylmalonyl-CoA decarboxylase subunit gamma: CTM68_10265; glutaconyl-CoA/methylmalonyl-CoA decarboxylase subunit delta: CTM68_10260.
- L-Serine <=> O-Acetyl-L-serine. L-Serine + Acetyl-CoA <=> O-Acetyl-L-serine + CoA (R00586, EC 2.3.1.30). Catalysed by serine O-acetyltransferase: cysE (CTM68_02610).
- Hydrogen sulfide + O-Acetyl-L-serine <=> Acetate + L-Cysteine. O-Acetyl-L-serine + Hydrogen sulfide <=> L-Cysteine + Acetate (R00897, EC 2.5.1.47). Catalysed by cysteine synthase: cysK (CTM68_00645), cysK (CTM68_02615).
- 2-Phospho-D-glycerate <=> 3-Phospho-D-glycerate (R01518, EC 5.4.2.11). Catalysed by 2,3-bisphosphoglycerate-dependent phosphoglycerate mutase: CTM68_10025.
- alpha-D-Glucose 6-phosphate <=> beta-D-Fructose 6-phosphate (R02740, EC 5.3.1.9). Catalysed by glucose-6-phosphate isomerase: CTM68_05325.
- Ammonia <=> L-Glutamine. ATP + L-Glutamate + Ammonia <=> ADP + Orthophosphate + L-Glutamine (R00253, EC 6.3.1.2). Catalysed by glutamine synthetase: CTM68_07970.
- Acrylic acid <=> Propenoyl-CoA. Acetyl-CoA + Acrylic acid <=> Acetate + Propenoyl-CoA (R05509, EC 2.8.3.12). Catalysed by glutaconate CoA-transferase, subunit A: CTM68_10275; glutaconate CoA-transferase, subunit B: CTM68_10280.
- 3'-Phosphoadenylyl sulfate <=> Adenylyl sulfate. 3'-Phosphoadenylyl sulfate + H2O <=> Adenylyl sulfate + Orthophosphate (R00508, EC 3.1.3.7). Catalysed by bifunctional oligoribonuclease and PAP phosphatase NrnA: CTM68_08880.
- O-Succinyl-L-homoserine + Hydrogen sulfide <=> L-Homocysteine + Succinate (R01288, EC 2.5.1.48). Catalysed by cystathionine gamma-synthase: CTM68_07785.
- Hydrogen sulfide <=> Sulfite. Sulfite + 3 NADH + 3 H+ <=> Hydrogen sulfide + 3 NAD+ + 3 H2O (R10146). Catalysed by anaerobic sulfite reductase subunit C: asrC.
- Hydrogen sulfide <=> Sulfur. Hydrogen sulfide + NAD+ <=> Sulfur + NADH + H+ (R10419, EC 1.8.1.18). Catalysed by CoA-dependent NAD(P)H sulfur oxidoreductase: CTM68_09425.
- Hydrogen sulfide <=> Sulfur. Hydrogen sulfide + NADP+ <=> Sulfur + NADPH + H+ (R10438, EC 1.8.1.18). Catalysed by CoA-dependent NAD(P)H sulfur oxidoreductase: CTM68_09425.
- D-Glucose 1-phosphate <=> UDP-glucose. UTP + D-Glucose 1-phosphate <=> Diphosphate + UDP-glucose (R00289, EC 2.7.7.9). Catalysed by UTP--glucose-1-phosphate uridylyltransferase: galU (CTM68_07440), galU (CTM68_10505).
- (R)-Lactate <=> Pyruvate. (R)-Lactate + NAD+ <=> Pyruvate + NADH + H+ (R00704, EC 1.1.1.28). Catalysed by D-lactate dehydrogenase: CTM68_06585.
- D-Fructose 1-phosphate <=> Glycerone phosphate. D-Fructose 1-phosphate <=> Glycerone phosphate + D-Glyceraldehyde (R02568, EC 4.1.2.13). Catalysed by fructose-bisphosphate aldolase, class I: CTM68_08855.
- alpha-D-Glucose <=> beta-D-Glucose (R01602, EC 5.1.3.3). Catalysed by aldose 1-epimerase: CTM68_07335.
- beta-D-Glucose <=> beta-D-Glucose 6-phosphate. ATP + beta-D-Glucose <=> ADP + beta-D-Glucose 6-phosphate (R01600, EC 2.7.1.2). Catalysed by glucokinase: CTM68_09445.
- alpha-D-Glucose <=> alpha-D-Glucose 6-phosphate. ATP + alpha-D-Glucose <=> ADP + alpha-D-Glucose 6-phosphate (R01786, EC 2.7.1.2). Catalysed by glucokinase: CTM68_09445.
- D-Glucose 1-phosphate <=> alpha-D-Glucose 6-phosphate (R00959, EC 5.4.2.2). Catalysed by phosphoglucomutase: CTM68_00790.
- Butanal <=> Butanoyl-CoA. Butanal + CoA + NAD+ <=> Butanoyl-CoA + NADH + H+ (R01172, EC 1.2.1.10). Catalysed by acetaldehyde dehydrogenase (acetylating): CTM68_02830.
- Butanoyl-CoA <=> Crotonoyl-CoA. Butanoyl-CoA + FAD <=> FADH2 + Crotonoyl-CoA (R01175, EC 1.3.8.1). Catalysed by butyryl-CoA dehydrogenase: CTM68_02115.
- L-Homoserine <=> O-Phospho-L-homoserine. ATP + L-Homoserine <=> ADP + O-Phospho-L-homoserine (R01771, EC 2.7.1.39). Catalysed by homoserine kinase: CTM68_02020; homoserine kinase type II: CTM68_03075.
- O-Phospho-L-homoserine <=> L-Threonine. O-Phospho-L-homoserine + H2O <=> L-Threonine + Orthophosphate (R01466, EC 4.2.3.1). Catalysed by threonine synthase: CTM68_02015.
- L-Threonine <=> Glycine. L-Threonine <=> Glycine + Acetaldehyde (R00751, EC 4.1.2.48). Catalysed by threonine aldolase: CTM68_03020.
- L-Homoserine <=> L-Aspartate 4-semialdehyde. L-Homoserine + NAD+ <=> L-Aspartate 4-semialdehyde + NADH + H+ (R01773, EC 1.1.1.3). Catalysed by homoserine dehydrogenase: CTM68_02010.
- L-Homoserine <=> L-Aspartate 4-semialdehyde. L-Homoserine + NADP+ <=> L-Aspartate 4-semialdehyde + NADPH + H+ (R01775, EC 1.1.1.3). Catalysed by homoserine dehydrogenase: CTM68_02010.
- L-Homoserine <=> O-Succinyl-L-homoserine. Succinyl-CoA + L-Homoserine <=> CoA + O-Succinyl-L-homoserine (R01777, EC 2.3.1.46). Catalysed by homoserine O-succinyltransferase/O-acetyltransferase: CTM68_03340.
- (S)-Lactate <=> (S)-Malate. (S)-Malate <=> (S)-Lactate + CO2 (R11074, EC 4.1.1.101). Catalysed by malolactic enzyme: CTM68_02315.
- N-Succinyl-LL-2,6-diaminoheptanedioate <=> LL-2,6-Diaminoheptanedioate. N-Succinyl-LL-2,6-diaminoheptanedioate + H2O <=> Succinate + LL-2,6-Diaminoheptanedioate (R02734, EC 3.5.1.18). Catalysed by succinyl-diaminopimelate desuccinylase: CTM68_08455.
- D-Fructose <=> D-Fructose 1-phosphate. Protein N(pi)-phospho-L-histidine + D-Fructose <=> Protein histidine + D-Fructose 1-phosphate (R03232, EC 2.7.1.202). Catalysed by fructose PTS system EIIBC or EIIC component: CTM68_08705.
- D-Allose 6-phosphate <=> D-Allulose 6-phosphate (R09030, EC 5.3.1.6). Catalysed by ribose 5-phosphate isomerase B: rpiB.
- Chloroacetaldehyde <=> Chloroacetic acid. Chloroacetaldehyde + NAD+ + H2O <=> Chloroacetic acid + NADH + H+ (R05286, EC 1.2.1.3). Catalysed by aldehyde dehydrogenase (NAD+): CTM68_06535.
- trans-3-Chloroallyl aldehyde <=> trans-3-Chloroacrylic acid. trans-3-Chloroallyl aldehyde + H2O <=> trans-3-Chloroacrylic acid + 2 H+ (R05237, EC 1.2.1.3). Catalysed by aldehyde dehydrogenase (NAD+): CTM68_06535.
- cis-3-Chloroallyl aldehyde <=> cis-3-Chloroacrylic acid. cis-3-Chloroallyl aldehyde + H2O <=> cis-3-Chloroacrylic acid + 2 H+ (R05238, EC 1.2.1.3). Catalysed by aldehyde dehydrogenase (NAD+): CTM68_06535.
- 3-Hydroxy-5-oxohexanoate <=> 3-Hydroxy-5-oxohexanoyl-CoA. 3-Hydroxy-5-oxohexanoate + Acetyl-CoA <=> 3-Hydroxy-5-oxohexanoyl-CoA + Acetate (R07832, EC 2.8.3.8). Catalysed by acetate CoA/acetoacetate CoA-transferase alpha subunit: CTM68_06775; acetate CoA/acetoacetate CoA-transferase beta subunit: CTM68_06780.

Modules complete in this genome
- Phosphate acetyltransferase-acetate kinase pathway, acetyl-CoA => acetate (M00579)
- Sulfur reduction, sulfur => sulfide (M00986)
